Organism: Mus musculus
Category: Metabolic
Propagated by homology from PW040057

Description:
A triglyceride (TG, triacylglycerol, TAG, or triacylglyceride) is an ester derived from glycerol and three fatty acids. Triglycerides are the main constituents of body fat in humans and other animals, as well as vegetable fat. They are also present in the blood to enable the bidirectional transference of adipose fat and blood glucose from the liver, and are a major component of human skin oils. (Wikipedia) De novo biosynthesis of triglycerides is also known as the phosphatidic acid pathway, and it is mainly associated with the liver and adipose tissue. All membrane-localized enzymes are coloured dark green in the image. First, dihydroxyacetone phosphate (or glycerone phosphate) from glycolysis is used by the cytosolic enzyme glycerol-3-phosphate dehydrogenase [NAD(+)] to synthesize sn-glycerol 3-phosphate. Second, the mitochondrial outer membrane enzyme glycerol-3-phosphate acyltransferase esterifies an acyl-group to the sn-1 position of sn-glycerol 3-phosphate to form 1-acyl-sn-glycerol 3-phosphate (lysophosphatidic acid or LPA). The next three steps are localized to the endoplasmic reticulum membrane. The enzyme 1-acyl-sn-glycerol-3-phosphate acyltransferase converts LPA into phosphatidic acid (1,2-diacyl-sn-glycerol 3-phosphate) by esterifying an acyl-group to the sn-2 position of the glycerol backbone. Next, magnesium-dependent phosphatidate phosphatase catalyzes the conversion of phosphatidic acid into diacylglycerol. Last, the enzyme diacylglycerol O-acyltransferase synthesizes triacylglycerol from diacylglycerol and a fatty acyl-CoA.

Reactions among these elements:
1. Dihydroxyacetone phosphate + NADH => Glycerol 3-phosphate + NAD; catalysed by Glycerol-3-phosphate dehydrogenase [NAD(+)], cytoplasmic (Gpd1)
2. Anteisopentacosanoyl-CoA + Glycerol 3-phosphate => Coenzyme A + LysoPA(a-25:0/0:0); catalysed by Glycerol-3-phosphate acyltransferase (Gpam)
3. LysoPA(a-25:0/0:0) + Anteisopentadecanoyl-CoA => Coenzyme A + PA(a-25:0/a-15:0); catalysed by 1-Acyl-sn-glycerol-3-phosphate acyltransferase (Agpat2)
4. PA(a-25:0/a-15:0) + Water => DG(a-25:0/a-15:0/0:0) + Phosphate; catalysed by Phosphatidate phosphatase (Lpin1)
5. DG(a-25:0/a-15:0/0:0) + Octanoyl-CoA => TG(a-25:0/a-15:0/8:0) + Coenzyme A; catalysed by Diacylglycerol O-acyltransferase

Proteins:
Glycerol-3-phosphate dehydrogenase [NAD(+)], cytoplasmic (Gpd1, P13707)

Metabolites:
Anteisopentacosanoyl-CoA; Anteisopentadecanoyl-CoA; Coenzyme A; DG(a-25:0/a-15:0/0:0); Dihydroxyacetone phosphate; Glycerol 3-phosphate; Hydrogen Ion; LysoPA(a-25:0/0:0); NAD; NADH; Octanoyl-CoA; PA(a-25:0/a-15:0); Phosphate; TG(a-25:0/a-15:0/8:0); Water

Pathway: De Novo Triacylglycerol Biosynthesis TG(a-25:0/a-15:0/8:0) (PW148662)